Methane metabolism in Ethanoligenens harbinense (strain DSM 18485 / JCM 12961 / CGMCC 1.5033 / YUAN-3)
Subsystem of Path2Models BMID000000140626, a genome-scale metabolic model of Ethanoligenens harbinense (strain DSM 18485 / JCM 12961 / CGMCC 1.5033 / YUAN-3). It holds 20 reactions and 34 genes.
The model assigns no subsystems; reactions are grouped by the KEGG pathway of their KEGG reaction, so a group may be only a fragment of its pathway. Arrows are two-way because the pipeline did not curate directions.

1. D-fructose-1,6-bisphosphate D-glyceraldehyde-3-phosphate-lyase (glycerone-phosphate-forming) (MNXR2184_i), EC 4.1.2.13
   D-fructofuranose 1,6-bisphosphate(4-) ⇌ D-glyceraldehyde 3-phosphate + glycerone phosphate  (intracellular)
   Genes: Ethha_0730 or Ethha_2707 or MetaCyc_GIWT_748_MONOMER
   KEGG R01068, R01070

2. ATP:D-fructose-6-phosphate 1-phosphotransferase (MNXR39694_i), EC 2.7.1.11
   H(+) + D-fructofuranose 1,6-bisphosphate(4-) + ADP ⇌ ATP + beta-D-fructofuranose 6-phosphate(2-)  (intracellular)
   Genes: Ethha_1347 or Ethha_1966 or MetaCyc_GIWT_1380_MONOMER
   KEGG R00756, R04779

3. D-Fructose-1,6-bisphosphate 1-phosphohydrolase (MNXR39683_i), EC 3.1.3.11
   H2O + D-fructofuranose 1,6-bisphosphate(4-) ⇌ beta-D-fructofuranose 6-phosphate(2-) + phosphate  (intracellular)
   Genes: Ethha_1966 or Ethha_1347 or MetaCyc_GIWT_2007_MONOMER
   KEGG R00762, R04780

4. 3-Phosphoserine:2-oxoglutarate aminotransferase (MNXR32268_i), EC 2.6.1.52
   2-oxoglutarate + O-phospho-L-serine ⇌ 3-phospho-hydroxypyruvate + L-glutamate  (intracellular)
   Genes: Ethha_0032 or MetaCyc_GIWT_32_MONOMER
   KEGG R04173

5. 3-Phospho-D-glycerate:NAD+ 2-oxidoreductase (MNXR4184_i), EC 1.1.1.95
   H(+) + NADH(2-) + 3-phospho-hydroxypyruvate ⇌ 3-phospho-D-glycerate + NAD(+)  (intracellular)
   Genes: Ethha_0033 or Ethha_2251 or MetaCyc_GIWT_33_MONOMER
   KEGG R01513

6. 2-Phospho-D-glycerate 2,3-phosphomutase (MNXR4195_i), EC 5.4.2.1, 5.4.2.4
   3-phospho-D-glycerate ⇌ 2-phospho-D-glycerate  (intracellular)
   Genes: Ethha_0020 or Ethha_1382 or Ethha_1549 or MetaCyc_GIWT_20_MONOMER or MetaCyc_GIWT_202_MONOMER or MetaCyc_GIWT_1586_MONOMER
   KEGG R01518

7. 2-phospho-D-glycerate hydro-lyase (phosphoenolpyruvate-forming) (MNXR1898_i), EC 4.2.1.11
   H2O + phosphoenolpyruvate ⇌ 2-phospho-D-glycerate  (intracellular)
   Genes: Ethha_2662 or MetaCyc_GIWT_2727_MONOMER
   KEGG R00658

8. (S)-malate:NAD+ oxidoreductase (MNXR3464_i), EC 1.1.1.299, 1.1.1.37, 1.1.1.38
   H(+) + NADH(2-) + oxaloacetate ⇌ NAD(+) + (S)-malate  (intracellular)
   Genes: MetaCyc_GIWT_2770_MONOMER
   KEGG R00342

9. Formate:NAD+ oxidoreductase (MNXR2200_i), EC 1.2.1.2
   formate + NAD(+) ⇌ NADH(2-) + CO(2)  (intracellular)
   KEGG R00519

10. carbon-monoxide,water:ferredoxin oxidoreductase (MNXR8397_i), EC 1.2.7.4
   CO(2) + reduced ferredoxin ⇌ oxidized ferredoxin + H2O + carbon monoxide(1+)  (intracellular)
   Genes: Ethha_2302
   KEGG R07157

11. carbon monoxide dehydrogenase/acetyl-CoA synthase (CODH/ACS) (MNXR18594_i), EC 1.2.7.4, 1.2.99.2, 2.1.1.245, 2.3.1.-, 2.3.1.169
   H(+) + acetyl-CoA(4-) + 5,6,7,8-tetrahydromethanopterin(3-) ⇌ CoA + 5-methyl-5,6,7,8-tetrahydromethanopterin + carbon monoxide(1+)  (intracellular)
   Genes: Ethha_2302
   KEGG R09096

12. pyruvate:ferredoxin 2-oxidoreductase (CoA-acetylating) (MNXR56605_i), EC 1.2.7.-, 1.2.7.1
   H(+) + CO(2) + reduced ferredoxin + acetyl-CoA(4-) ⇌ CoA + oxidized ferredoxin + pyruvate  (intracellular)
   Genes: Ethha_1657 or Ethha_2733 or MetaCyc_GIWT_2798_MONOMER
   KEGG R01196

13. ATP:pyruvate,water phosphotransferase (MNXR4414_i), EC 2.7.9.2
   H2O + pyruvate + ATP ⇌ 2 H(+) + AMP + phosphoenolpyruvate + phosphate  (intracellular)
   Genes: Ethha_0305
   KEGG R00199

14. acetyl-CoA:phosphate acetyltransferase (MNXR4502_i), EC 2.3.1.8
   CoA + acetyl phosphate(2-) ⇌ acetyl-CoA(4-) + phosphate  (intracellular)
   Genes: Ethha_2711 or MetaCyc_GIWT_2776_MONOMER
   KEGG R00230

15. Acetate:CoA ligase (AMP-forming) (MNXR453_i), EC 6.2.1.1
   diphosphate(3-) + AMP + acetyl-CoA(4-) ⇌ CoA + acetate + ATP  (intracellular)
   Genes: Ethha_1333 or MetaCyc_GIWT_1365_MONOMER
   KEGG R00235

16. ATP:acetate phosphotransferase (MNXR390_i), EC 2.7.2.1, 2.7.2.15
   acetyl phosphate(2-) + ADP ⇌ acetate + ATP  (intracellular)
   Genes: Ethha_2004 or MetaCyc_GIWT_2045_MONOMER
   KEGG R00315

17. O-phospho-L-serine phosphohydrolase (MNXR4486_i), EC 3.1.3.2, 3.1.3.26, 3.1.3.3, 3.1.3.8
   H2O + O-phospho-L-serine ⇌ L-serine + phosphate  (intracellular)
   KEGG R00582

18. 5,10-Methylenetetrahydrofolate:glycine hydroxymethyltransferase (MNXR2619_i), EC 2.1.2.1
   (6R)-5,10-methylenetetrahydrofolate + H2O + glycine ⇌ L-serine + (6S)-5,6,7,8-tetrahydrofolate  (intracellular)
   Genes: Ethha_0447 or MetaCyc_GIWT_460_MONOMER
   KEGG R00945

19. 5,10-methylenetetrahydromethanopterin:glycine hydroxymethyltransferase (MNXR18595_i), EC 2.1.2.-, 2.1.2.1
   H2O + glycine + 5,10-methylenetetrahydromethanopterin(3-) ⇌ L-serine + 5,6,7,8-tetrahydromethanopterin(3-)  (intracellular)
   Genes: Ethha_0447
   KEGG R09099

20. L-Serine:glyoxylate aminotransferase (MNXR5465_i), EC 2.6.1.45
   L-serine + glyoxylate ⇌ glycine + 3-hydroxypyruvate  (intracellular)
   Genes: Ethha_0447
   KEGG R00588

Genes: Ethha_0730, Ethha_2707, MetaCyc_GIWT_748_MONOMER, Ethha_2662, MetaCyc_GIWT_2727_MONOMER, Ethha_0020, Ethha_1382, Ethha_1549, MetaCyc_GIWT_20_MONOMER, MetaCyc_GIWT_202_MONOMER, MetaCyc_GIWT_1586_MONOMER, Ethha_1347, Ethha_1966, MetaCyc_GIWT_1380_MONOMER, MetaCyc_GIWT_2007_MONOMER, Ethha_1333, MetaCyc_GIWT_1365_MONOMER, Ethha_0033, Ethha_2251, MetaCyc_GIWT_33_MONOMER, Ethha_0032, MetaCyc_GIWT_32_MONOMER, Ethha_0447, MetaCyc_GIWT_460_MONOMER, Ethha_2711, MetaCyc_GIWT_2776_MONOMER, Ethha_2004, MetaCyc_GIWT_2045_MONOMER, Ethha_2302, Ethha_1657, Ethha_2733, MetaCyc_GIWT_2798_MONOMER, Ethha_0305, MetaCyc_GIWT_2770_MONOMER